One subsystem of iMO1056 (opencobra/cobratoolbox), a genome-scale metabolic model of Pseudomonas aeruginosa PAO1: 4 reactions and 4 genes.

- H+ + Pimeloyl-CoA + L-Alanine <=> 8-Amino-7-oxononanoate + CoA + CO2 in the cytosol. 8-amino-7-oxononanoate synthase, encoded by bioF.
- 8-Amino-7-oxononanoate + S-Adenosyl-L-methionine <=> 7,8-Diaminononanoate + S-Adenosyl-4-methylthio-2-oxobutanoate in the cytosol. adenosylmethionine-8-amino-7-oxononanoate transaminase, encoded by bioA.
- 7,8-Diaminononanoate + ATP + CO2 <=> Phosphate + 3 H+ + Dethiobiotin + ADP in the cytosol. dethiobiotin synthase, encoded by bioD.
- Dethiobiotin + 2 Sulfur <=> Hydrogen sulfide + Biotin + H+ in the cytosol. biotin synthase (EC 2.8.1.6), encoded by bioB.

Subsystem: Biotin Biosynthesis